AGORA2 Helicobacter pylori GAM246Ai: Peptide metabolism
Organism: Helicobacter pylori GAM246Ai
18 reactions and 3 genes.
Reactions are grouped by the subsystem they have in other AGORA2 strains.

reaction | equation | compartment | EC | gene rule | PMID
ALAASP1c: Hydrolysis of L-alanyl-L-aspartate | L-alanyl-L-aspartate + H2O ⇌ L-alanine + L-aspartate | cytoplasm | 3.4.11.23 | WP_001946964.1 or HMPREF1409_RS04350 or HMPREF1409_RS08620 | -
ALAGLN1c: Hydrolysis of L-alanyl-L-glutamine | L-alanyl-L-glutamine + H2O ⇌ L-alanine + L-glutamine | cytoplasm | 3.4.11.23 | WP_001946964.1 or HMPREF1409_RS04350 or HMPREF1409_RS08620 | -
ALAGLU1c: Hydrolysis of L-alanyl-L-glutamate | L-alanyl-L-glutamate + H2O ⇌ L-alanine + L-glutamate | cytoplasm | 3.4.11.23 | HMPREF1409_RS04350 or WP_001946964.1 or HMPREF1409_RS08620 | -
ALAGLY1c: Hydrolysis of L-alanylglycine | L-alanylglycine + H2O ⇌ L-alanine + Glycine | cytoplasm | 3.4.11.23 | HMPREF1409_RS04350 or WP_001946964.1 or HMPREF1409_RS08620 | -
ALAHIS1c: Hydrolysis of L-alanyl-L-histidine | L-alanyl-L-histidine + H2O ⇌ L-alanine + L-histidine | cytoplasm | 3.4.11.23 | WP_001946964.1 or HMPREF1409_RS04350 or HMPREF1409_RS08620 | -
ALALEU1c: Hydrolysis of L-alanyl-L-leucine | L-alanyl-L-leucine + H2O ⇌ L-alanine + L-leucine | cytoplasm | 3.4.11.23 | HMPREF1409_RS04350 or WP_001946964.1 or HMPREF1409_RS08620 | -
ALATHR1c: Hydrolysis of L-alanyl-L-threonine | L-alanyl-L-threonine + H2O ⇌ L-alanine + L-threonine | cytoplasm | 3.4.11.23 | HMPREF1409_RS04350 or WP_001946964.1 or HMPREF1409_RS08620 | -
METALA1c: Hydrolysis of L-methionyl-L-alanine | H2O + L-methionyl-L-alanine ⇌ L-alanine + L-methionine | cytoplasm | 3.4.11.23 | HMPREF1409_RS04350 or WP_001946964.1 or HMPREF1409_RS08620 | -
GLYMET1c: Hydrolysis of Glycyl-L-methionine | Glycyl-L-methionine + H2O ⇌ Glycine + L-methionine | cytoplasm | 3.4.11.23 | HMPREF1409_RS04350 or WP_001946964.1 or HMPREF1409_RS08620 | -
GLYASN1c: Hydrolysis of Glycyl-L-asparagine | Glycyl-L-asparagine + H2O ⇌ L-asparagine + Glycine | cytoplasm | 3.4.11.23 | HMPREF1409_RS04350 or WP_001946964.1 or HMPREF1409_RS08620 | -
GLYASP1c: Hydrolysis of Glycyl-L-aspartate | Glycyl-L-aspartate + H2O ⇌ L-aspartate + Glycine | cytoplasm | 3.4.11.23 | HMPREF1409_RS04350 or WP_001946964.1 or HMPREF1409_RS08620 | -
GLYGLN1c: Hydrolysis of Glycyl-L-glutamine | Glycyl-L-glutamine + H2O ⇌ L-glutamine + Glycine | cytoplasm | 3.4.11.23 | HMPREF1409_RS04350 or WP_001946964.1 or HMPREF1409_RS08620 | -
GLYGLU1c: Hydrolysis of Glycyl-L-glutamate | Glycyl-L-glutamate + H2O ⇌ L-glutamate + Glycine | cytoplasm | 3.4.11.23 | WP_001946964.1 or HMPREF1409_RS04350 or HMPREF1409_RS08620 | -
GLYLEUHYDROc: Hydrolysis of Glycylleucine | Glycylleucine + H2O ⇌ Glycine + L-leucine | cytoplasm | 3.4.11.2 | HMPREF1409_RS04350 or WP_001946964.1 or HMPREF1409_RS08620 | -
GLYPHEHYc: Hydrolysis of Glycylphenylalanine | Glycylphenylalanine + H2O ⇌ Glycine + L-phenylalanine | cytoplasm | 3.4.11.2 | HMPREF1409_RS04350 or WP_001946964.1 or HMPREF1409_RS08620 | -
GLYPROPRO1c: Hydrolysis of Prolylglycine | Glycylproline + H2O ⇌ Glycine + L-proline | cytoplasm | 3.4.13.18 | WP_001946964.1 or HMPREF1409_RS04350 or HMPREF1409_RS08620 | -
GLYTYR1c: Hydrolysis of Glycyl-L-tyrosine | Glycyl-L-tyrosine + H2O ⇌ Glycine + L-tyrosine | cytoplasm | 3.4.11.23 | WP_001946964.1 or HMPREF1409_RS04350 or HMPREF1409_RS08620 | -
AMPTASEGC: Gly-Cys aminopeptidase | Gly-Cys + H2O → L-cysteine + Glycine | cytoplasm | - | HMPREF1409_RS04350 or WP_001946964.1 or HMPREF1409_RS08620 | -